One subsystem of EMBL GEMs Prevotella nanceiensis DSM 19126 JCM 15639, a genome-scale metabolic model of Prevotella nanceiensis DSM 19126 JCM 15639: 17 reactions and 17 genes.
The model file names no subsystems; reactions are grouped by the subsystem or pathway that their identifiers have in BiGG, VMH, KEGG or MetaCyc, so a group may be only a fragment of its pathway.

1. Alcohol dehydrogenase (ethanol, NADP), EC 1.1.1.1, 1.1.1.184, 1.1.1.2
   Ethanol + NADP+ <=> Acetaldehyde + H+ + NADPH  (cytosol)

2. Enolase, EC 4.2.1.11
   D-Glycerate 2-phosphate <=> H2O + Phosphoenolpyruvate  (cytosol)
   Genes: eno

3. Pyruvate kinase, EC 2.7.1.40
   ADP + H+ + Phosphoenolpyruvate => ATP + Pyruvate  (cytosol)
   Genes: pyk or fabF

4. Hexokinase (D-glucose:ATP), EC 2.7.1.2
   ATP + D-Glucose => ADP + D-Glucose 6-phosphate + H+  (cytosol)
   Genes: A3GM_RS0101400 or A3GM_RS0108330

5. Glucose-6-phosphate isomerase, EC 5.3.1.9
   D-Glucose 6-phosphate <=> D-Fructose 6-phosphate  (cytosol)
   Genes: A3GM_RS0107125

6. Fructose 6-phosphate aldolase, EC 4.1.2
   D-Fructose 6-phosphate <=> Dihydroxyacetone + Glyceraldehyde 3-phosphate  (cytosol)

7. Fructose-bisphosphate aldolase, EC 4.1.2.13
   D-Fructose 1,6-bisphosphate <=> Dihydroxyacetone phosphate + Glyceraldehyde 3-phosphate  (cytosol)
   Genes: A3GM_RS0108285

8. Triose-phosphate isomerase, EC 5.3.1.1
   Dihydroxyacetone phosphate <=> Glyceraldehyde 3-phosphate  (cytosol)
   Genes: A3GM_RS0100550 or WP_018363074.1

9. Glyceraldehyde-3-phosphate dehydrogenase, EC 1.2.1.59
   Glyceraldehyde 3-phosphate + NAD+ + Phosphate <=> 3-Phospho-D-glyceroyl phosphate + H+ + NADH  (cytosol)
   Genes: gap

10. Phosphoglycerate kinase, EC 2.7.2.3
   3-Phospho-D-glycerate + ATP <=> 3-Phospho-D-glyceroyl phosphate + ADP  (cytosol)
   Genes: A3GM_RS0100550

11. Phosphofructokinase, EC 2.7.1.11
   ATP + D-Fructose 6-phosphate => ADP + D-Fructose 1,6-bisphosphate + H+  (cytosol)
   Genes: pfkA

12. Fructose-bisphosphatase, EC 3.1.3.11
   D-Fructose 1,6-bisphosphate + H2O => D-Fructose 6-phosphate + Phosphate  (cytosol)
   Genes: A3GM_RS0100690

13. Phosphofructokinase (ppi-dependent, EC 2.7.1.90
   D-Fructose 6-phosphate + Diphosphate => D-Fructose 1,6-bisphosphate + H+ + Phosphate  (cytosol)
   Genes: A3GM_RS0101245

14. Phosphoglycerate mutase, EC 5.4.2.12
   D-Glycerate 2-phosphate <=> 3-Phospho-D-glycerate  (cytosol)
   Genes: gpmA

15. Glycogen phosphorylase
   Glycogen + Phosphate => D-Glucose 1-phosphate  (cytosol)
   Genes: glgP or A3GM_RS0101095

16. Glucose-1-phosphate adenylyltransferase, EC 2.7.7.27
   ATP + D-Glucose 1-phosphate + H+ => ADPglucose + Diphosphate  (cytosol)

17. Glycogen synthase (ADPGlc), EC 2.4.1.21
   ADPglucose => ADP + Glycogen + H+  (cytosol)
   Genes: A3GM_RS0106410

Genes: eno, A3GM_RS0108285, A3GM_RS0100690, gap, glgP, A3GM_RS0101095, A3GM_RS0106410, A3GM_RS0101400, A3GM_RS0108330, pfkA, A3GM_RS0101245, A3GM_RS0107125, A3GM_RS0100550, gpmA, pyk, fabF, WP_018363074.1

Subsystem: Glycolysis / Gluconeogenesis